One subsystem of Arabidopsis (sysbiolux/ISB705MetabolicNetworkModeling), a genome-scale metabolic model of Arabidopsis thaliana: 5 reactions and 6 genes.
The model file names no subsystems; reactions are grouped by the subsystem or pathway that their identifiers have in BiGG, VMH, KEGG or MetaCyc, so a group may be only a fragment of its pathway.

reaction | equation | compartment | EC | gene rule | PMID
donor:hydrogen-peroxide oxidoreductase | H2O + Glycan <=> D-Galactose + Glycan | cytoplasm | - | BGAL2 or AT3G54440 | -
donor:hydrogen-peroxide oxidoreductase | H2O + Glycan <=> N-Acetyl-D-galactosamine + Glycan | cytoplasm | - | HEXO2 or HEXO1 | -
donor:hydrogen-peroxide oxidoreductase | H2O + Glycan <=> N-Acetyl-D-galactosamine + Glycan | cytoplasm | - | HEXO2 or HEXO1 | -
acetyl-CoA:heparan-alpha-D-glucosaminide N-acetyltransferase | Acetyl-CoA + Glycan <=> CoA + Glycan | cytoplasm | - | AT5G27730 | -
acetyl-CoA:heparan-alpha-D-glucosaminide N-acetyltransferase | H2O + Glycan <=> N-Acetyl-D-glucosamine + Glycan | cytoplasm | - | CYL1 | -

Genes: BGAL2, AT3G54440, HEXO2, HEXO1, AT5G27730, CYL1

Subsystem: Glycosaminoglycan degradation